Starch and sucrose metabolism in Streptococcus agalactiae GB00640
Subsystem of AGORA2 Streptococcus agalactiae GB00640, a genome-scale metabolic model of Streptococcus agalactiae GB00640, version 2.01. It holds 19 reactions and 12 genes.

reaction | equation | compartment | EC | gene rule | PMID
beta-fructofuranosidase | H2O + Sucrose 6-phosphate => D-Fructose + D-Glucose 6-phosphate | cytosol | 3.2.1.26 | - | -
glycogen synthase (ADPGlc) | ADP alpha-D-glucoside(2-) => ADP + Glycogen + H+ | cytosol | 2.4.1.21 | SAG0334_RS111865 | -
glycogen phosphorylase | Glycogen + phosphate => D-Glucose 1-phosphate | cytosol | - | SAG0334_RS119480 or WP_000197735.1 | -
3 phospho D glyceroyl phosphate alpha D glucose 1 phosphate 6 phosphotransferase | 3-Phospho-D-glyceroyl phosphate + D-Glucose 1-phosphate => 3-Phospho-D-glycerate + Alpha-D-Glucose 1,6-bisphosphate | cytosol | - | SAG0334_RS111585 | -
D Glucose 1 phosphate D glucose 1 phosphate 6 phosphotransferase irreversible | 2 D-Glucose 1-phosphate + H+ => Alpha-D-Glucose 1,6-bisphosphate + D-glucose | cytosol | - | WP_001062639.1 | -
Sucrose:sucrose 1F-beta-D-fructosyltransferase | 2 Sucrose <=> 1F-beta-D-Fructosylsucrose + D-glucose | cytosol | - | WP_000276179.1 or SAG0334_RS116295 | -
Maltodextrin phosphorylase (maltopentaose) | maltopentaose + phosphate <=> D-Glucose 1-phosphate + Maltotetraose | cytosol | 2.4.1.1 | WP_000197735.1 or SAG0334_RS119480 | -
Maltodextrin phosphorylase (maltohexaose) | Maltohexaose + phosphate <=> D-Glucose 1-phosphate + maltopentaose | cytosol | 2.4.1.1 | WP_000197735.1 or SAG0334_RS119480 | -
Maltodextrin phosphorylase (maltoheptaose) | maltoheptaose + phosphate <=> D-Glucose 1-phosphate + Maltohexaose | cytosol | 2.4.1.1 | SAG0334_RS119480 or WP_000197735.1 | -
Amylomaltase (maltohexaose) | Maltose + Maltohexaose => D-glucose + maltoheptaose | cytosol | 2.4.1.25 | SAG0334_RS119475 | -
Amylomaltase (maltopentaose) | Maltose + maltopentaose => D-glucose + Maltohexaose | cytosol | 2.4.1.25 | SAG0334_RS119475 | -
Amylomaltase (maltotetraose) | Maltose + Maltotetraose => D-glucose + maltopentaose | cytosol | 2.4.1.25 | SAG0334_RS119475 | -
maltose-6-phosphate hydrolase | H2O + Maltose 6-phosphate => D-Glucose 6-phosphate + D-glucose | cytosol | 3.2.1.122 | - | -
Maltodextrin Glucosidase (Maltotriose) | H2O + maltotriose => D-glucose + Maltose | cytosol | 3.2.1.20 | - | -
Amylomaltase (maltotriose) | Maltose + maltotriose => D-glucose + Maltotetraose | cytosol | 2.4.1.25 | SAG0334_RS119475 | -
maltose O-acetyltransferase | Acetyl-CoA + Maltose <=> Acetyl-maltose + CoA | cytosol | 2.3.1.79 | SAG0334_RS111220 | -
pullulane hydrolysis by alpha-1,6 pullulanase and alpha-amylase | 399 H2O + pullulan (n=1200 repeat units, alpha-1,4 and alph-1,6 bounds) => 400 maltotriose | extracellular space | 3.2.1.41 | - | -
trehalose-6-phosphate hydrolase | H2O + alpha,alpha-Trehalose 6-phosphate => D-Glucose 6-phosphate + D-glucose | cytosol | 3.2.1.93 | SAG0334_RS117075 | -
Alpha, Alpha-Trehalase | H2O + Trehalose => 2 D-glucose | cytosol | 3.2.1.28 | SAG0334_RS112645 or WP_000966710.1 | -

Genes: SAG0334_RS119475, SAG0334_RS111585, WP_001062639.1, SAG0334_RS119480, WP_000197735.1, SAG0334_RS111865, SAG0334_RS111220, WP_000276179.1, SAG0334_RS116295, SAG0334_RS117075, SAG0334_RS112645, WP_000966710.1